Glycine, serine and threonine metabolism - Salmonella enterica subsp. enterica serovar Heidelberg CFSAN002069
KEGG pathway senh00260
Organism: Salmonella enterica subsp. enterica serovar Heidelberg CFSAN002069 (Prokaryotes > Bacteria > Enterobacteria > Salmonella)
Derived from the reference map by orthology, which does not show that the pathway is active here.
Only part of this genome's gene assignments is listed here.
Class: Metabolism > Amino acid metabolism

Threonine biosynthesis, aspartate => homoserine => threonine (module M00018, complete in this genome):
(1) L-Aspartate => 4-Phospho-L-aspartate. ATP + L-Aspartate <=> ADP + 4-Phospho-L-aspartate (R00480, EC 2.7.2.4). Catalysed by aspartate kinase: CFSAN002069_11000; bifunctional aspartokinase / homoserine dehydrogenase 1: thrA (CFSAN002069_09200); bifunctional aspartokinase / homoserine dehydrogenase 2: metL (CFSAN002069_11555).
(2) 4-Phospho-L-aspartate => L-Aspartate 4-semialdehyde. L-Aspartate 4-semialdehyde + Orthophosphate + NADP+ <=> 4-Phospho-L-aspartate + NADPH + H+ (R02291, EC 1.2.1.11). Catalysed by aspartate-semialdehyde dehydrogenase: CFSAN002069_14485.
(3) L-Aspartate 4-semialdehyde <=> L-Homoserine. L-Homoserine + NAD+ <=> L-Aspartate 4-semialdehyde + NADH + H+ (R01773, EC 1.1.1.3). Catalysed by bifunctional aspartokinase / homoserine dehydrogenase 1: thrA; bifunctional aspartokinase / homoserine dehydrogenase 2: metL. Alternatively: L-Homoserine + NADP+ <=> L-Aspartate 4-semialdehyde + NADPH + H+ (R01775, EC 1.1.1.3). Catalysed by bifunctional aspartokinase / homoserine dehydrogenase 1: thrA; bifunctional aspartokinase / homoserine dehydrogenase 2: metL.
(4) L-Homoserine => O-Phospho-L-homoserine. ATP + L-Homoserine <=> ADP + O-Phospho-L-homoserine (R01771, EC 2.7.1.39). Catalysed by homoserine kinase: CFSAN002069_09195.
(5) O-Phospho-L-homoserine => L-Threonine. O-Phospho-L-homoserine + H2O <=> L-Threonine + Orthophosphate (R01466, EC 4.2.3.1). Catalysed by threonine synthase: CFSAN002069_09190.

Serine biosynthesis, glycerate-3P => serine (module M00020, complete in this genome):
(1) 3-Phospho-D-glycerate <=> 3-Phosphonooxypyruvate. 3-Phospho-D-glycerate + NAD+ <=> 3-Phosphonooxypyruvate + NADH + H+ (R01513, EC 1.1.1.95). Catalysed by D-3-phosphoglycerate dehydrogenase / 2-oxoglutarate reductase: CFSAN002069_16845.
(2) 3-Phosphonooxypyruvate <=> O-Phospho-L-serine. O-Phospho-L-serine + 2-Oxoglutarate <=> 3-Phosphonooxypyruvate + L-Glutamate (R04173, EC 2.6.1.52). Catalysed by phosphoserine aminotransferase: CFSAN002069_04160.
(3) O-Phospho-L-serine => L-Serine. O-Phospho-L-serine + H2O <=> L-Serine + Orthophosphate (R00582, EC 3.1.3.3). Catalysed by phosphoserine phosphatase: serB (CFSAN002069_09310).

Glycine cleavage system (module M00621, complete in this genome):
(1) Glycine + Lipoylprotein <=> [Protein]-S8-aminomethyldihydrolipoyllysine + CO2 (R03425, EC 1.4.4.2). Catalysed by glycine cleavage system P protein (glycine dehydrogenase): CFSAN002069_16890.
(2) [Protein]-S8-aminomethyldihydrolipoyllysine + Tetrahydrofolate <=> Dihydrolipoylprotein + 5,10-Methylenetetrahydrofolate + Ammonia (R04125, EC 2.1.2.10). Catalysed by glycine cleavage system T protein (aminomethyltransferase): gcvT (CFSAN002069_16880).
(3) Dihydrolipoylprotein => Lipoylprotein. Dihydrolipoylprotein + NAD+ <=> Lipoylprotein + NADH + H+ (R03815, EC 1.8.1.4). Catalysed by dihydrolipoyl dehydrogenase: CFSAN002069_08450.
(4) From the substrate of step 2: Glycine + Tetrahydrofolate => Ammonia + 5,10-Methylenetetrahydrofolate. Glycine + Tetrahydrofolate + NAD+ <=> 5,10-Methylenetetrahydrofolate + Ammonia + CO2 + NADH + H+ (R01221, EC 1.4.1.27). Catalysed by glycine cleavage system P protein (glycine dehydrogenase): CFSAN002069_16890; dihydrolipoyl dehydrogenase: CFSAN002069_08450; glycine cleavage system T protein (aminomethyltransferase): gcvT; glycine cleavage system H protein: CFSAN002069_16885.

Further reactions:
* Glycine <=> L-Serine. 5,10-Methylenetetrahydrofolate + Glycine + H2O <=> Tetrahydrofolate + L-Serine (R00945, EC 2.1.2.1). Catalysed by glycine hydroxymethyltransferase: glyA (CFSAN002069_18990).
* L-Serine => Pyruvate. L-Serine <=> Pyruvate + Ammonia (R00220, EC 4.3.1.17, 4.3.1.19). Catalysed by L-serine dehydratase: CFSAN002069_15935, CFSAN002069_17365, CFSAN002069_20850, CFSAN002069_22705; threonine dehydratase: CFSAN002069_12510, CFSAN002069_15915.
* L-Threonine <=> Glycine. L-Threonine <=> Glycine + Acetaldehyde (R00751, EC 4.1.2.48). Catalysed by threonine aldolase: CFSAN002069_04370.
* Glycine <=> L-2-Amino-3-oxobutanoic acid. Acetyl-CoA + Glycine <=> CoA + L-2-Amino-3-oxobutanoic acid (R00371, EC 2.3.1.29). Catalysed by glycine C-acetyltransferase: CFSAN002069_13495.
* Glycine <=> L-Allothreonine. L-Allothreonine <=> Glycine + Acetaldehyde (R06171, EC 4.1.2.48). Catalysed by threonine aldolase: CFSAN002069_04370.
* L-Allothreonine => L-2-Amino-3-oxobutanoic acid. L-Allothreonine + NADP+ <=> L-2-Amino-3-oxobutanoic acid + NADPH + H+ (R10851, EC 1.1.1.381). Catalysed by 3-hydroxy acid dehydrogenase / malonic semialdehyde reductase: CFSAN002069_01440.
* L-Threonine => 2-Oxobutanoate. L-Threonine <=> 2-Oxobutanoate + Ammonia (R00996, EC 4.3.1.19). Catalysed by threonine dehydratase: CFSAN002069_12510, CFSAN002069_15915.
* L-Threonine => L-2-Amino-3-oxobutanoic acid. L-Threonine + NAD+ <=> L-2-Amino-3-oxobutanoic acid + NADH + H+ (R01465, EC 1.1.1.103). Catalysed by threonine 3-dehydrogenase: tdh (CFSAN002069_13500).
* L-Serine <=> D-Serine (R00589, EC 5.1.1.10). Catalysed by amino-acid racemase: CFSAN002069_17140.
* D-Serine <=> Pyruvate. D-Serine <=> Pyruvate + Ammonia (R00221, EC 4.3.1.18). Catalysed by D-serine dehydratase: CFSAN002069_13015.
* L-Serine => Phosphatidylserine. CDP-diacylglycerol + L-Serine <=> CMP + Phosphatidylserine (R01800, EC 2.7.8.8). Catalysed by CDP-diacylglycerol---serine O-phosphatidyltransferase: pssA (CFSAN002069_18775).
* L-Serine => L-Tryptophan. L-Serine + Indoleglycerol phosphate <=> L-Tryptophan + D-Glyceraldehyde 3-phosphate + H2O (R02722, EC 4.2.1.20). Catalysed by tryptophan synthase alpha chain: CFSAN002069_00315; tryptophan synthase beta chain: CFSAN002069_00320.
* D-Glycerate <=> Hydroxypyruvate. D-Glycerate + NAD+ <=> Hydroxypyruvate + NADH + H+ (R01388, EC 1.1.1.81). Catalysed by glyoxylate/hydroxypyruvate/2-ketogluconate reductase: CFSAN002069_13810; glyoxylate/hydroxypyruvate reductase: ghrA (CFSAN002069_03345).
* D-Glycerate <=> Hydroxypyruvate. D-Glycerate + NADP+ <=> Hydroxypyruvate + NADPH + H+ (R01392, EC 1.1.1.79, 1.1.1.81). Catalysed by glyoxylate/hydroxypyruvate/2-ketogluconate reductase: CFSAN002069_13810; glyoxylate/hydroxypyruvate reductase: ghrA.
* D-Glycerate => 2-Phospho-D-glycerate. D-Glycerate + ATP <=> 2-Phospho-D-glycerate + ADP (R08572, EC 2.7.1.165). Catalysed by glycerate 2-kinase: CFSAN002069_06215, CFSAN002069_15905, CFSAN002069_17425.
* 2-Phospho-D-glycerate <=> 3-Phospho-D-glycerate (R01518, EC 5.4.2.11, 5.4.2.12). Catalysed by 2,3-bisphosphoglycerate-dependent phosphoglycerate mutase: gpmA (CFSAN002069_04980); 2,3-bisphosphoglycerate-independent phosphoglycerate mutase: CFSAN002069_13520; 2,3-bisphosphoglycerate-dependent phosphoglycerate mutase: CFSAN002069_09275.

Modules complete in this genome:
* Serine biosynthesis, glycerate-3P => serine (M00020)
* Threonine biosynthesis, aspartate => homoserine => threonine (M00018)
* Glycine cleavage system (M00621)
